KBase model GCF_000190735.1: Oxidative Phosphorylation
Organism: Pseudopedobacter saltans DSM 12145
10 reactions and 8 genes.
The model file names no subsystems; reactions are grouped by the subsystem or pathway that their identifiers have in BiGG, VMH, KEGG or MetaCyc, so a group may be only a fragment of its pathway.

1. quinone reductase, EC 1.6.5.2, 1.6.99.6
   NADPH + H+ + Ubiquinone-8 => NADP + Ubiquinol-8  (cytosol)
   Genes: PEDSA_RS09730

2. hydrogenase (ubiquinone-8: 2 protons), EC 1.18.99.1
   2 H+ [cytosol] + H2 [cytosol] + Ubiquinone-8 [cytosol] => 2 H+ [extracellular space] + Ubiquinol-8 [cytosol]
   Genes: PEDSA_RS11485

3. succinate dehyrdogenase
   FADH2 + Ubiquinone-8 => FAD + H+ + Ubiquinol-8  (cytosol)
   Genes: PEDSA_RS14740 and PEDSA_RS14745

4. quinone reductase, EC 1.6.5.2, 1.6.5.3
   NADH + H+ + 2-Demethylmenaquinone 8 => NAD + 2-Demethylmenaquinol 8  (cytosol)
   Genes: PEDSA_RS18545 and PEDSA_RS10230

5. NADH dehydrogenase (demethylmenaquinone-8 & 2.8 protons), EC 1.6.5.3
   NADH [cytosol] + 3.8 H+ [cytosol] + 2-Demethylmenaquinone 8 [cytosol] <=> NAD [cytosol] + 2.8 H+ [extracellular space] + 2-Demethylmenaquinol 8 [cytosol]
   Genes: PEDSA_RS09730

6. quinone reductase, EC 1.6.5.2, 1.6.99.6
   NADPH + H+ + 2-Demethylmenaquinone 8 => NADP + 2-Demethylmenaquinol 8  (cytosol)
   Genes: PEDSA_RS09730

7. NADH dehydrogenase (menaquinone-8 & 0 protons), EC 1.6.5.3
   NADH + H+ + Menaquinone 8 => NAD + Menaquinol 8  (cytosol)
   Genes: PEDSA_RS18545 and PEDSA_RS10230

8. cytochrome oxidase bd (menaquinol-8: 2 protons)
   0.5 O2 [cytosol] + 2 H+ [cytosol] + Menaquinol 8 [cytosol] => H2O [cytosol] + 2 H+ [extracellular space] + Menaquinone 8 [cytosol]
   Genes: PEDSA_RS11485 or PEDSA_RS11490 or PEDSA_RS14735

9. NADH dehydrogenase (menaquinone-8 & 2 protons), EC 1.6.5.3
   NADH [cytosol] + 3 H+ [cytosol] + Menaquinone 8 [cytosol] => NAD [cytosol] + 2 H+ [extracellular space] + Menaquinol 8 [cytosol]
   Genes: PEDSA_RS09730

10. NADPH Quinone Reductase (Menaquinone-8), EC 1.6.99.6
   NADPH + H+ + Menaquinone 8 => NADP + Menaquinol 8  (cytosol)
   Genes: PEDSA_RS09730

Genes: PEDSA_RS09730, PEDSA_RS11485, PEDSA_RS14740, PEDSA_RS14745, PEDSA_RS18545, PEDSA_RS10230, PEDSA_RS11490, PEDSA_RS14735